One subsystem of 247156.8 (emmamglass/ProbioticsAndWomensHealth), a genome-scale metabolic model of Nocardia farcinica IFM 10152: 20 reactions and 32 genes.
The model file names no subsystems; reactions are grouped by the subsystem or pathway that their identifiers have in BiGG, VMH, KEGG or MetaCyc, so a group may be only a fragment of its pathway.
Identifiers like nfa:NFA_26430 are KEGG genes, often of other species, which seem to stand in for this genome's matching genes.

- 3-Hydroxykynurenamine + O2 → Quinoline-4,8-diol + NH3 + H2O2 in the cytosol. 3-Hydroxykynurenamine:Oxygen Oxidoreductase(Deaminating)(Flavin-Containing) (EC 1.4.3.4), encoded by nfa:NFA_26430 or nfa:NFA_30780.
- 2 3-Hydroxyanthranilate + 4 O2 → 2 O2- + Cinnavalininate + 2 H2O2 + 2 H+ in the cytosol. Hydorogen-peroxide:hydrogen-peroxide oxidoreductase (EC 1.11.1.21, 1.11.1.6), encoded by rsa:RSal33209_0845 or nfa:NFA_55390 or nfa:NFA_29500 or nfa:NFA_27070.
- Indole-3-acetamide ⇌ 3-Indoleacetonitrile + H2O in the cytosol. Indole-3-acetamide hydro-lyase (EC 4.2.1.84), encoded by htq:FRZ44_50710 or ptp:RCA23_c18230 or shy:SHJG_0832.
- 2 H2O + 3-Indoleacetonitrile ⇌ NH3 + Indoleacetate in the cytosol. 3-Indoleacetonitrile aminohydrolase (EC 3.5.5.1), encoded by nfa:NFA_32690.
- H2O + NAD + Indoleacetaldehyde ⇌ Indoleacetate + NADH + 2 H+ in the cytosol. Indole-3-acetaldehyde:NAD+ oxidoreductase (EC 1.2.1.3), encoded by sld:T261_0279 or nfa:NFA_12040 or nfa:NFA_54770 or nfa:NFA_9820 or nfa:NFA_12210 or nfa:NFA_46630 or bme:BMEII0141.
- L-Tryptophan + H+ → CO2 + Tryptamine in the cytosol. Aromatic-L-amino-acid decarboxylase (EC 4.1.1.105, 4.1.1.28), encoded by magx:XM1_3709.
- Tryptamine + H2O + O2 → Indoleacetaldehyde + NH3 + H2O2 in the cytosol. Tryptamine:Oxygen Oxidoreductase(Deaminating) (EC 1.4.3.22, 1.4.3.4, 1.4.3.6), encoded by nfa:NFA_26430 or nfa:NFA_30780.
- 5-Hydroxy-L-tryptophan + H+ → Serotonin + CO2 in the cytosol. 5-Hydroxy-L-tryptophan decarboxy-lyase (EC 4.1.1.28), encoded by magx:XM1_3709.
- Serotonin + H2O + O2 → 5-Hydroxyindoleacetaldehyde + NH3 + H2O2 in the cytosol. Serotonin Oxidase (EC 1.4.3.4), encoded by nfa:NFA_26430 or nfa:NFA_30780.
- H2O + NAD + 5-Hydroxyindoleacetaldehyde ⇌ 5-Hydroxyindoleacetate + NADH + 2 H+ in the cytosol. 5-Hydroxyindoleacetaldehyde:NAD+ oxidoreductase (EC 1.2.1.3), encoded by sld:T261_0279 or nfa:NFA_12040 or nfa:NFA_54770 or nfa:NFA_9820 or nfa:NFA_12210 or nfa:NFA_46630 or bme:BMEII0141.
- H2O + Indole-3-acetamide → NH3 + Indoleacetate in the cytosol. Indole Acetamide Hydrolase (EC 3.5.1.4), encoded by nfa:NFA_33260 or nfa:NFA_28320 or nfa:NFA_7560 or nfr:ERS450000_02236 or lagg:B0E33_10030 or vei:Veis_0353 or mvq:MYVA_1393.
- N-Formylkynurenine + H2O ⇌ L-Kynurenine + Formate + H+ in the cytosol. Arylformamidase (EC 3.5.1.9), encoded by bbro:BAU06_22850 or ege:EM595_0835 or smu:SMU_1172c.
- 5-Hydroxy-N-formylkynurenine + H2O ⇌ Formate + H+ + 5-Hydroxykynurenine in the cytosol. Aryl-formylamine amidohydrolase (EC 3.5.1.9), encoded by bbro:BAU06_22850 or ege:EM595_0835 or smu:SMU_1172c.
- Formylanthranilate + H2O ⇌ Formate + H+ + Anthranilate in the cytosol. N-Formylanthranilate amidohydrolase (EC 3.5.1.9), encoded by bbro:BAU06_22850 or ege:EM595_0835 or smu:SMU_1172c.
- 5-Hydroxykynurenine + H+ → CO2 + 5-Hydroxykynurenamine in the cytosol. 5-Hydroxykynurenamine decarboxy-lyase (EC 4.1.1.28), encoded by magx:XM1_3709.
- 5-Hydroxykynurenamine + O2 → Quinoline-4,6-diol + NH3 + H2O2 in the cytosol. 5-Hydroxykynurenamine:Oxygen Oxidoreductase(Deaminating)(Flavin-Containing) (EC 1.4.3.4), encoded by nfa:NFA_26430 or nfa:NFA_30780.
- NAD + CoA + 2-Oxoadipate ⇌ NADH + CO2 + Glutaryl-CoA in the cytosol. 2-Oxoadipate Dehydrogenase Complex (EC 1.2.4.2, 1.8.1.4, 2.3.1.61), encoded by gob:Gobs_4170.
- 2-Amino-3-carboxymuconate semialdehyde + H+ → CO2 + 2-Aminomuconate semialdehyde in the cytosol. 2-Amino-3-carboxymuconate semialdehyde carboxy-lyase (EC 4.1.1.45), encoded by nfa:NFA_32640.
- 2-Aminomuconate semialdehyde + H2O + NAD ⇌ o-Aminomuconate + NADH + 2 H+ in the cytosol. 2-Aminomuconate semialdehyde:NAD+ 6-oxidoreductase (EC 1.2.1.32), encoded by nfa:NFA_30520.
- H2O + o-Aminomuconate → NH3 + 4-Oxalocrotonate in the cytosol. 2-Aminomuconate Aminohydrolase (EC 3.5.99.5), encoded by sufl:FIL70_14010.

Genes: nfa:NFA_26430, nfa:NFA_30780, rsa:RSal33209_0845, nfa:NFA_55390, nfa:NFA_29500, nfa:NFA_27070, sld:T261_0279, nfa:NFA_12040, nfa:NFA_54770, nfa:NFA_9820, nfa:NFA_12210, nfa:NFA_46630, bme:BMEII0141, htq:FRZ44_50710, ptp:RCA23_c18230, shy:SHJG_0832, magx:XM1_3709, nfa:NFA_32690, nfa:NFA_33260, nfa:NFA_28320, nfa:NFA_7560, nfr:ERS450000_02236, lagg:B0E33_10030, vei:Veis_0353, mvq:MYVA_1393, bbro:BAU06_22850, ege:EM595_0835, smu:SMU_1172c, gob:Gobs_4170, nfa:NFA_30520, nfa:NFA_32640, sufl:FIL70_14010

Subsystem: Tryptophan metabolism